Nitrogen metabolism in Actinobacillus succinogenes 130Z
Subsystem of KBase model GCF_000017245.1, a genome-scale metabolic model of Actinobacillus succinogenes 130Z. It holds 3 reactions and 3 genes.
The model file names no subsystems; reactions are grouped by the subsystem or pathway that their identifiers have in BiGG, VMH, KEGG or MetaCyc, so a group may be only a fragment of its pathway.

- H2O + NO + Oxidized azurin <=> 2 H+ + Nitrite + Reduced azurin in the cytosol. nitric-oxide:oxidized azurin oxidoreductase (EC 1.7.2.1), encoded by ASUC_RS05070. KEGG R00785.
- 2 H2O + NH3 + 6 Cytochrome c3+ <=> 8 H+ + Nitrite + 6 Cytochrome c2+ in the cytosol. ammonia:ferricytochrome-c oxidoreductase (EC 1.7.2.2), encoded by ASUC_RS03650. KEGG R05712.
- H+ + H2CO3 <=> H2O + CO2 in the cytosol. carbonate hydro-lyase (carbon-dioxide-forming) (EC 4.2.1.1), encoded by ASUC_RS06290. KEGG R00132.